2702.185 (emmamglass/bacterialvaginosis_interactions): Arginine and proline metabolism
Organism: Gardnerella vaginalis
13 reactions and 11 genes.
The model file names no subsystems; reactions are grouped by the subsystem or pathway that their identifiers have in BiGG, VMH, KEGG or MetaCyc, so a group may be only a fragment of its pathway.
The model names genes by KEGG entries, such as gvh:HMPREF9231_0861. These are probably homologs, not this organism's own genes.

1. HPROa, EC 1.5.1.2
   trans-4-Hydroxy-L-proline + NAD <-> 3-Hydroxy-L-1-pyrroline-5-carboxylate + NADH + 2 H+  (cytosol)
   Genes: gvh:HMPREF9231_0861

2. L-hydroxyproline dehydrogenase (NADP), EC 1.5.1.2
   NADP + trans-4-Hydroxy-L-proline <-> NADPH + 2 H+ + 3-Hydroxy-L-1-pyrroline-5-carboxylate  (cytosol)
   Genes: gvh:HMPREF9231_0861

3. 4-Guanidinobutanamide amidohydrolase, EC 3.5.1.4
   4-Guanidinobutanamide + H2O -> 4-Guanidinobutanoate + NH3  (cytosol)
   Genes: lagg:B0E33_10030 or vei:Veis_0353

4. L-Ornithine Ammonia-Lyase (Cyclizing; L-Proline-Forming), EC 4.3.1.12
   Ornithine -> L-Proline + NH3  (cytosol)
   Genes: car:cauri_1343

5. 1-pyrroline-5-carboxylate reductase, EC 1.5.1.2
   L-Proline + NADP <-> 1-Pyrroline-5-carboxylate + NADPH + 2 H+  (cytosol)
   Genes: gvh:HMPREF9231_0861

6. 1-pyrroline-5-carboxylate reductase, EC 1.5.1.2
   NAD + L-Proline <-> NADH + 2 H+ + 1-Pyrroline-5-carboxylate  (cytosol)
   Genes: gvh:HMPREF9231_0861

7. Proline Racemase, EC 5.1.1.4
   L-Proline -> D-Proline  (cytosol)
   Genes: hdi:HDIA_0807

8. rxn05124, EC 1.4.3.-, 1.4.3.M3
   gamma-L-Glutamylputrescine + H2O + O2 -> gamma-glutamyl-gamma-butyraldehyde + H2O2 + NH3  (cytosol)
   Genes: bac:BamMC406_5161

9. Acetyl-Coa:Putrescine N-Acetyltransferase, EC 2.3.1.57
   Putrescine + Acetyl-CoA -> N-Acetylputrescine + CoA + H+  (cytosol)
   Genes: frf:LO80_03075

10. L-erythro-4-Hydroxyglutamate:2-oxoglutarate aminotransferase, EC 2.6.1.1, 2.6.1.23
   (2S,4R)-2-amino-4-hydroxypentanedioate + 2-Oxoglutarate <-> (2R)-2-hydroxy-4-oxopentanedioate + L-Glutamate  (cytosol)
   Genes: gvg:HMPREF0421_20325

11. Amino-Acid N-Acetyltransferase, EC 2.3.1.1
   Acetyl-CoA + L-Glutamate -> N-Acetyl-L-glutamate + CoA + H+  (cytosol)
   Genes: cig:E7741_00380

12. ATP-L-glutamate 5-phosphotransferase, EC 2.7.2.11
   ATP + L-Glutamate <-> L-Glutamyl 5-phosphate + ADP  (cytosol)
   Genes: gvg:HMPREF0421_20324

13. Glutamate-5-Semialdehyde Dehydrogenase, Glyoxysome, EC 1.2.1.41
   NADPH + H+ + L-Glutamyl 5-phosphate -> L-Glutamate5-semialdehyde + NADP + Phosphate  (cytosol)
   Genes: gvg:HMPREF0421_20864